A KEGG organism pathway
Organism: Rickettsia rickettsii Morgan (Prokaryotes > Bacteria > Alphaproteobacteria > Rickettsia)
Projected from a reference pathway through KEGG orthologs, so not all of it need apply to this organism.

Interactions and regulation (reference wiring, genes placed by orthology)
Key: -> activation, -| inhibition, => induced expression, =| repressed expression, --- binding, -+- dissociation, ..> indirect effect, -/- lost interaction, ... state change.
RRM_01720 [pleC] -> RRM_01785 [pleD] (phosphorylation)
RRM_04745 [dnaA] => RRM_04265 [dnaB]
the complex of clpP + clpX -| RRM_00625 [ctrA]
RRM_00625 [ctrA] => RRM_01855 [ftsQ]; RRM_05280 [ftsZ]; RRM_01860 [ftsA]; RRM_03040 [ftsW]; RRM_03045 [murG]; RRM_01785 [pleD]

Genes
RRM_03385: peptidase [K01338; EC 3.4.21.53]
clpP (RRM_04000): ATP-dependent Clp protease proteolytic subunit [K01358; EC 3.4.21.92]
RRM_04745: chromosomal replication initiator protein [K02313]
RRM_04265: replicative DNA helicase [K02314; EC 5.6.2.3]
RRM_01785: diguanylate cyclase [K02488; EC 2.7.7.65]
RRM_03045: UDP-diphospho-muramoylpentapeptide beta-N-acetylglucosaminyltransferase [K02563; EC 2.4.1.227]
RRM_05280: cell division protein FtsZ [K03531]
clpX (RRM_05550): ATP-dependent protease [K03544]
RRM_03040: peptidoglycan glycosyltransferase [K03588; EC 2.4.99.28]
RRM_01855: cell division protein FtsQ [K03589]
RRM_01860: cell division protein FtsA [K03590]
RRM_06880: aspartyl protease family protein [K06985]
RRM_01720: histidine kinase [K07716; EC 2.7.13.3]
RRM_01155: regulator of sigma E protease [K11749; EC 3.4.24.-]
RRM_00625: two-component system, cell cycle response regulator CtrA [K13584]

The pathway described above: Cell cycle - Caulobacter - Rickettsia rickettsii Morgan
KEGG pathway rrm04112
Class: Cellular Processes > Cell growth and death
